One subsystem of halo_metacycmodel_80 (Halo-GEM), a genome-scale metabolic model of an organism that the file does not name: 3 reactions and 3 genes.

1. L-aspartate oxidase, EC 1.4.3.16
   L-aspartate + oxygen -> hydrogen peroxide + 2-iminosuccinate + H+  (system)
   Genes: g3240

2. quinolinate synthase, EC 2.5.1.72
   glycerone phosphate + 2-iminosuccinate -> phosphate + quinolinate + 2 H2O  (system)
   Genes: g1172

3. quinolinate phosphoribosyl transferase (decarboxylating);quinolinate phosphoribosyltransferase (decarboxylating);nicotinate-nucleotide pyrophosphorylase, EC 2.4.2.19
   2 H+ + 5-phospho-alpha-D-ribose 1-diphosphate + quinolinate -> CO2 + beta-nicotinate D-ribonucleotide + diphosphate  (system)
   Genes: g1145

Subsystem: nicotine biosynthesis